One subsystem of AGORA2 Ralstonia pickettii OR214, a genome-scale metabolic model of Ralstonia pickettii OR214, version 2.01: 33 reactions and 19 genes.

reaction | equation | compartment | EC | gene rule | PMID
Ethanolamine ammonia-lyase | Ethanolamine → Acetaldehyde + Ammonium | cytosol | 4.3.1.7 | OR214_RS03255 or OR214_RS03260 | -
glucosamine-1-phosphate N-acetyltransferase | Acetyl-CoA + D-Glucosamine 1-phosphate → N-Acetyl-D-glucosamine 1-phosphate + CoA + H+ | cytosol | 2.3.1.157 | OR214_RS18935 and OR214_RS18935 | -
glutamine synthetase (uaaAgld) | ATP + Ammonium + Undecaprenyl-diphospho-N-acetylmuramoyl-(N-acetylglucosamine)-L-alanyl-D-glutamyl-L-lysyl-D-alanyl-D-alanine → ADP + H+ + phosphate + Undecaprenyl-diphospho-N-acetylmuramoyl-(N-acetylglucosamine)-L-alanyl-D-glutaminyl-L-lysyl-D-alanyl-D-alanine | cytosol | 6.3.1.2 | OR214_RS00995 | -
3-hydroxybutyryl-CoA dehydrogenase | 3-hydroxyadipyl-CoA + NAD+ → 2 H+ + NADH + 3-Oxoadipyl-CoA | cytosol | 1.1.1.157 | - | -
Hexadecanoyl(palmitoyl)-glycerol-3-phosphate O-acyltransferase | Glycerol 3-phosphate + fa6coa,Iso-C16:0 CoA Isohexadecanoyl-CoA ⇌ 1-hexadecanoyl-sn-glycerol 3-phosphate + CoA | cytosol | - | OR214_RS23625 and OR214_RS15085 | -
phosphoglucosamine mutase | D-Glucosamine 1-phosphate ⇌ D-Glucosamine 6-phosphate | cytosol | 5.4.2.10 | OR214_RS20520 | -
Stearoyl-glycerol-3-phosphate O-acyltransferase | Glycerol 3-phosphate + Stearoyl-CoA (n-C18:0CoA) → 1-octadecanoyl-sn-glycerol 3-phosphate + CoA | cytosol | - | OR214_RS23625 and OR214_RS15085 | -
Tetradecanoyl-CoA(myristoyl)-glycerol-3-phosphate O-acyltransferase | Glycerol 3-phosphate + Tetradecanoyl-CoA (n-C14:0CoA) ⇌ 1-tetradecanoyl-sn-glycerol 3-phosphate + CoA | cytosol | - | OR214_RS15085 and OR214_RS23625 | -
DTDP-4-Dehydrorhamnose 3, 5-Epimerase | dTDP-4-dehydro-6-deoxy-alpha-D-glucose(2-) → dTDP-4-dehydro-6-deoxy-L-mannose(2-) | cytosol | 5.1.3.13 | OR214_RS09160 or OR214_RS13960 | -
myristoyl-lipoteichoic acid synthesis (n=24), linked, N-acetylglucosamine substituted | Myristoyllipoteichoic acid (n=24), linked, unsubstituted + 24 UDP-N-acetyl-alpha-D-glucosamine(2-) ⇌ 24 H+ + Myristoyllipoteichoic acid (n=24), linked, N-acetyl-D-glucosamine + 24 UDP | cytosol | 2.7.8.- | OR214_RS09140 | -
palmitoyl-lipoteichoic acid synthesis (n=24), linked, N-acetylglucosamine substituted | Palmitoyllipoteichoic acid (n=24), linked, unsubstituted + 24 UDP-N-acetyl-alpha-D-glucosamine(2-) ⇌ 24 H+ + Palmitoyllipoteichoic acid (n=24), linked, N-acetyl-D-glucosamine + 24 UDP | cytosol | 2.7.8.- | OR214_RS09140 | -
stearoyl-lipoteichoic acid synthesis (n=24), linked, N-acetylglucosamine substituted | Stearoyllipoteichoic acid (n=24), linked, unsubstituted + 24 UDP-N-acetyl-alpha-D-glucosamine(2-) ⇌ 24 H+ + Stearoyllipoteichoic acid (n=24), linked, N-acetyl-D-glucosamine + 24 UDP | cytosol | 2.7.8.- | OR214_RS09140 | -
anteisopentadecanoyl-lipoteichoic acid synthesis (n=24), linked, N-acetylglucosamine substituted | Anteisopentadecanoyllipoteichoic acid (n=24), linked, unsubstituted + 24 UDP-N-acetyl-alpha-D-glucosamine(2-) ⇌ Anteisopentadecanoyllipoteichoic acid (n=24), linked, N-acetyl-D-glucosamine + 24 H+ + 24 UDP | cytosol | 2.7.8.- | OR214_RS09140 | -
anteisoheptadecanoyl-lipoteichoic acid synthesis (n=24), linked, N-acetylglucosamine substituted | Anteisoheptadecanoyllipoteichoic acid (n=24), linked, unsubstituted + 24 UDP-N-acetyl-alpha-D-glucosamine(2-) ⇌ Anteisoheptadecanoyllipoteichoic acid (n=24), linked, N-acetyl-D-glucosamine + 24 H+ + 24 UDP | cytosol | 2.7.8.- | OR214_RS09140 | -
isotetradecanoyl-lipoteichoic acid synthesis (n=24), linked, N-acetylglucosamine substituted | Isotetradecanoyllipoteichoic acid (n=24), linked, unsubstituted + 24 UDP-N-acetyl-alpha-D-glucosamine(2-) ⇌ 24 H+ + Isotetradecanoyllipoteichoic acid (n=24), linked, N-acetyl-D-glucosamine + 24 UDP | cytosol | 2.7.8.- | OR214_RS09140 | -
isopentadecanoyl-lipoteichoic acid synthesis (n=24), linked, N-acetylglucosamine substituted | Isopentadecanoyllipoteichoic acid (n=24), linked, unsubstituted + 24 UDP-N-acetyl-alpha-D-glucosamine(2-) ⇌ 24 H+ + Isopentadecanoyllipoteichoic acid (n=24), linked, N-acetyl-D-glucosamine + 24 UDP | cytosol | 2.7.8.- | OR214_RS09140 | -
isohexadecanoyl-lipoteichoic acid synthesis (n=24), linked, N-acetylglucosamine substituted | Isohexadecanoyllipoteichoic acid (n=24), linked, unsubstituted + 24 UDP-N-acetyl-alpha-D-glucosamine(2-) ⇌ 24 H+ + Isohexadecanoyllipoteichoic acid (n=24), linked, N-acetyl-D-glucosamine + 24 UDP | cytosol | 2.7.8.- | OR214_RS09140 | -
isoheptadecanoyl-lipoteichoic acid synthesis (n=24), linked, N-acetylglucosamine substituted | Isoheptadecanoyllipoteichoic acid (n=24), linked, unsubstituted + 24 UDP-N-acetyl-alpha-D-glucosamine(2-) ⇌ 24 H+ + Isoheptadecanoyllipoteichoic acid (n=24), linked, N-acetyl-D-glucosamine + 24 UDP | cytosol | 2.7.8.- | OR214_RS09140 | -
UDP-N-acetylenolpyruvoylglucosamine reductase | H+ + NADPH + UDP-N-acetyl-3-O-(1-carboxyvinyl)-D-glucosamine → NADP+ + UDP-N-acetylmuramate | cytosol | 1.1.1.158 | OR214_RS15065 | -
UDP-N-acetylmuramoyl-L-alanine synthetase | L-alanine + ATP + UDP-N-acetylmuramate → ADP + H+ + phosphate + UDP-N-acetylmuramoyl-L-alanine | cytosol | 6.3.2.8 | OR214_RS17970 | -
UDP-N-acetylmuramoyl-L-alanyl-D-glutamate synthetase | ATP + D-Glutamate + UDP-N-acetylmuramoyl-L-alanine → ADP + H+ + phosphate + UDP-N-acetylmuramoyl-L-alanyl-D-glutamate | cytosol | 6.3.2.9 | OR214_RS17985 | -
UDP-N-acetylmuramoyl-L-alanyl-D-glutamyl-meso-2,6-diaminopimelate synthetase | meso-2,6-Diaminoheptanedioate + ATP + UDP-N-acetylmuramoyl-L-alanyl-D-glutamate → ADP + H+ + phosphate + UDP-N-acetylmuramoyl-L-alanyl-D-gamma-glutamyl-meso-2,6-diaminopimelate | cytosol | 6.3.2.13 | OR214_RS18000 | -
UDP-N-acetylmuramoyl-L-alanyl-D-glutamyl-meso-2,6-diaminopimeloyl-D-alanyl-D-alanine synthetase | D-Alanyl-D-alanine + ATP + UDP-N-acetylmuramoyl-L-alanyl-D-gamma-glutamyl-meso-2,6-diaminopimelate → ADP + H+ + phosphate + UDP-N-acetylmuramoyl-L-alanyl-D-glutamyl-meso-2,6-diaminopimeloyl-D-alanyl-D-alanine | cytosol | 6.3.2.15 | - | -
phospho-N-acetylmuramoyl-pentapeptide-transferase (meso-2,6-diaminopimelate) | Undecaprenyl phosphate + UDP-N-acetylmuramoyl-L-alanyl-D-glutamyl-meso-2,6-diaminopimeloyl-D-alanyl-D-alanine → Undecaprenyl-diphospho-N-acetylmuramoyl-L-alanyl-D-glutamyl-meso-2,6-diaminopimeloyl-D-alanyl-D-alanine + UMP | cytosol | 2.7.8.13 | OR214_RS17990 | -
UDP-N-acetylglucosamine-N-acetylmuramyl-(pentapeptide)pyrophosphoryl-undecaprenol N-acetylglucosamine transferase | UDP-N-acetyl-alpha-D-glucosamine(2-) + Undecaprenyl-diphospho-N-acetylmuramoyl-L-alanyl-D-glutamyl-meso-2,6-diaminopimeloyl-D-alanyl-D-alanine → H+ + Undecaprenyl-diphospho-N-acetylmuramoyl-(N-acetylglucosamine)-L-ala-D-glu-meso-2,6-diaminopimeloyl-D-ala-D-ala + UDP | cytosol | 2.4.1.227 | OR214_RS17975 | -
glutamine synthetase (uaagmda) | ATP + Ammonium + Undecaprenyl-diphospho-N-acetylmuramoyl-(N-acetylglucosamine)-L-ala-D-glu-meso-2,6-diaminopimeloyl-D-ala-D-ala → ADP + H+ + phosphate + Undecaprenyl-diphospho-N-acetylmuramoyl-(N-acetylglucosamine)-L-alanyl-D-glutaminyl-meso-2,6-diaminopimeloyl-D-alanyl-D-alanine | cytosol | 6.3.1.2 | OR214_RS00995 | -
Peptidoglycan subunit synthesis | Peptidoglycan polymer (n-1 subunits) + H+ + Undecaprenyl-diphospho-N-acetylmuramoyl-(N-acetylglucosamine)-L-ala-D-glu-meso-2,6-diaminopimeloyl-D-ala-D-ala → Peptidoglycan polymer (n subunits) + CO2 + Undecaprenyl diphosphate | cytosol | - | OR214_RS21405 | -
undecaprenyl-diphosphatase | H2O + Undecaprenyl diphosphate → H+ + phosphate + Undecaprenyl phosphate | cytosol | 3.6.1.27 | OR214_RS09035 | -
UDP-N-acetylglucosamine:undecaprenylphosphate N-acetylglucosamine -1-phosphate transferase | UDP-N-acetyl-alpha-D-glucosamine(2-) + Undecaprenyl phosphate → UMP + Undecaprenyl diphospho N-acetyl-glucosamine | cytosol | 2.7.8.33 | OR214_RS09140 | -
phospho-N-acetylmuramoyl-pentapeptide-transferase (gamma-glutamate) | UDP-N-acetylmuramoyl-L-alanyl-gamma-D-glutamyl-L-lysyl-D-alanyl-D-alanine + Undecaprenyl phosphate → Undecaprenyl-diphospho-N-acetylmuramoyl-L-alanyl-gamma-D-glutamyl-L-lysyl-D-alanyl-D-alanine + UMP | cytosol | 2.7.8.13 | OR214_RS17990 | -
UDP-N-acetylglucosamine-N-acetylmuramyl-(pentapeptide)pyrophosphoryl-undecaprenol N-acetylglucosamine transferase | Undecaprenyl-diphospho-N-acetylmuramoyl-L-alanyl-gamma-D-glutamyl-L-lysyl-D-alanyl-D-alanine + UDP-N-acetyl-alpha-D-glucosamine(2-) → H+ + Undecaprenyl-diphospho-N-acetylmuramoyl-(N-acetylglucosamine)-L-alanyl-gamma-D-glutamyl-L-lysyl-D-alanyl-D-alanine + UDP | cytosol | 2.4.1.227 | OR214_RS17975 | -
glutamine synthetase (uaaGgla) | ATP + Ammonium + Undecaprenyl-diphospho-N-acetylmuramoyl-(N-acetylglucosamine)-L-alanyl-gamma-D-glutamyl-L-lysyl-D-alanyl-D-alanine → ADP + H+ + phosphate + Undecaprenyl-diphospho-N-acetylmuramoyl-(N-acetylglucosamine)-L-alanyl-D-isoglutaminyl-L-lysyl-D-alanyl-D-alanine | cytosol | 6.3.1.2 | OR214_RS00995 | -
Undecaprenyl diphosphate synthase | Farnesyl diphosphate + 8 Isopentenyl diphosphate → 8 Diphosphate + Undecaprenyl diphosphate | cytosol | 2.5.1.31 | OR214_RS01820 | -

Subsystem: Cell wall biosynthesis